Phospholipid Biosynthesis CL(12:0/16:0/12:0/16:0) (SMP0564380)

Organism: Bacteroides graminisolvens DSM 19988 = JCM 15093
Category: Metabolite Pathway / Metabolic
Propagated by homology from SMP0001786

Description
Phospholipids are membrane components in E. coli. The major phospholipids of E. coli are phosphatidylethanolamine, phosphatidylglycerol, and cardiolipin. All phospholipids contain sn-glycerol-3-phosphate esterified with fatty acids at the sn-1 and sn-2 positions. The reaction starts from a glycerone phosphate (dihydroxyacetone phosphate) produced in glycolysis. The glycerone phosphate is transformed into an sn-glycerol 3-phosphate (glycerol 3 phosphate) by NADPH-driven glycerol-3-phosphate dehydrogenase. sn-Glycerol 3-phosphate is transformed to a 1-acyl-sn-glycerol 3-phosphate (lysophosphatidic acid). This can be achieved by an sn-glycerol-3-phosphate acyltransferase that interacts either with a long-chain acyl-CoA or with an acyl-[acp]. The 1-acyl-sn-glycerol 3-phosphate is transformed into a 1,2-diacyl-sn-glycerol 3-phosphate (phosphatidic acid) through a 1-acylglycerol-3-phosphate O-acyltransferase. This compound is then converted into a CPD-diacylglycerol through a CTP phosphatidate cytididyltransferase. CPD-diacylglycerol can be transformed either into an L-1-phosphatidylserine or an L-1-phosphatidylglycerol-phosphate through a phosphatidylserine synthase or a phosphatidylglycerophosphate synthase, respectively. The L-1-phosphatidylserine transforms into L-1-phosphatidylethanolamine through a phosphatidylserine decarboxylase. On the other hand, L-1-phosphatidylglycerol-phosphate gets transformed into an L-1-phosphatidyl-glycerol through a phosphatidylglycerophosphatase. These 2 products combine to produce a cardiolipin and an ethanolamine. The L-1 phosphatidyl-glycerol can also interact with cardiolipin synthase resulting in a glycerol and a cardiolipin.